5-aminoimidazole ribonucleotide biosynthesis II in an organism or community that the file does not name
Subsystem of C_difficile_630 (cumbof/muODE), a genome-scale metabolic model of an organism or community that the file does not name. It holds 4 reactions and 3 genes.

1. 5-phosphoribosylamine:diphosphate phospho-alpha-D-ribosyltransferase (glutamate-amidating) (rxn00790_c0), EC 2.4.2.14
   H2O + L-Glutamine + PRPP -> PPi + H+ + L-Glutamate + 5-Phosphoribosylamine  (cytosol)
   Genes: NC_009089_1_232

2. 5-Phospho-D-ribosylamine:glycine ligase (ADP-forming) (rxn02895_c0), EC 6.3.4.13
   ATP + Glycine + 5-Phosphoribosylamine -> Phosphate + H+ + ADP + GAR  (cytosol)
   Genes: NC_009089_1_236

3. 5'-Phosphoribosylformylglycinamide:L-glutamine amido-ligase (ADP-forming) (rxn03084_c0), EC 6.3.5.3
   H2O + ATP + L-Glutamine + N-Formyl-GAR -> Phosphate + H+ + ADP + L-Glutamate + 5'-Phosphoribosylformylglycinamidine  (cytosol)

4. 2-(Formamido)-N1-(5-phosphoribosyl)acetamidine cyclo-ligase (ADP-forming) (rxn02937_c0), EC 6.3.3.1
   ATP + 5'-Phosphoribosylformylglycinamidine -> Phosphate + H+ + ADP + AIR  (cytosol)
   Genes: NC_009089_1_233